lane122s000601_bin.3.s (franciscozorrilla/soil_auxo): Membrane Lipid Metabolism
Organism: an organism or community that the file does not name
55 reactions and 17 genes.
The model file names no subsystems; reactions are grouped by the subsystem or pathway that their identifiers have in BiGG, VMH, KEGG or MetaCyc, so a group may be only a fragment of its pathway.

1. Acyl-CoA dehydrogenase (octadecanoyl-CoA)
   FAD + Stearoyl-CoA (n-C18:0CoA) <=> FADH2 + Trans-Octadec-2-enoyl-CoA  (cytosol)
   Genes: NODE_15_length_17570_cov_10_056766_2 or NODE_2_length_952216_cov_8_265472_21 or NODE_4_length_364994_cov_8_552060_336

2. 3-cis-2-trans-enoyl-CoA isomerase, EC 5.3.3.8
   Octadecenoyl-CoA (n-C18:1CoA) <=> Trans-Octadec-2-enoyl-CoA  (cytosol)
   Genes: NODE_1_length_1019408_cov_8_645550_22 or NODE_5_length_360604_cov_8_350725_250 or NODE_9_length_131837_cov_8_526419_93

3. 3-hydroxyacyl-CoA dehydratase (3-hydroxyoctadecanoyl-CoA), EC 4.2.1.134, 4.2.1.17
   (S)-3-Hydroxyoctadecanoyl-CoA <=> H2O + Trans-Octadec-2-enoyl-CoA  (cytosol)
   Genes: NODE_1_length_1019408_cov_8_645550_22 or NODE_5_length_360604_cov_8_350725_222 or NODE_5_length_360604_cov_8_350725_250 or NODE_9_length_131837_cov_8_526419_93

4. 3-cis-2-trans-enoyl-CoA isomerase, EC 5.3.3.8
   Tetradecenoyl-CoA (n-C14:1CoA) <=> Trans-Tetradec-2-enoyl-CoA  (cytosol)
   Genes: NODE_1_length_1019408_cov_8_645550_22 or NODE_5_length_360604_cov_8_350725_250 or NODE_9_length_131837_cov_8_526419_93

5. Acyl-CoA dehydrogenase (tetradecanoyl-CoA), EC 1.3.3.6, 1.3.8.7, 1.3.8.8, 1.3.8.9, 1.3.99.-, 1.3.99.3
   FAD + Tetradecanoyl-CoA (n-C14:0CoA) <=> FADH2 + Trans-Tetradec-2-enoyl-CoA  (cytosol)
   Genes: NODE_15_length_17570_cov_10_056766_2 or NODE_2_length_952216_cov_8_265472_21 or NODE_4_length_364994_cov_8_552060_336

6. 3-hydroxyacyl-CoA dehydratase (3-hydroxytetradecanoyl-CoA), EC 4.2.1.17, 4.2.1.74
   (S)-3-Hydroxytetradecanoyl-CoA <=> H2O + Trans-Tetradec-2-enoyl-CoA  (cytosol)
   Genes: NODE_1_length_1019408_cov_8_645550_22 or NODE_5_length_360604_cov_8_350725_222 or NODE_5_length_360604_cov_8_350725_250 or NODE_9_length_131837_cov_8_526419_93

7. 3-cis-2-trans-enoyl-CoA isomerase, EC 5.3.3.8
   Hexadecenoyl-CoA (n-C16:1CoA) <=> Trans-Hexadec-2-enoyl-CoA  (cytosol)
   Genes: NODE_1_length_1019408_cov_8_645550_22 or NODE_5_length_360604_cov_8_350725_250 or NODE_9_length_131837_cov_8_526419_93

8. Acyl-CoA dehydrogenase (hexadecanoyl-CoA), EC 1.3.3.6, 1.3.8.7, 1.3.8.8, 1.3.8.9, 1.3.99.-, 1.3.99.3
   FAD + Palmitoyl-CoA (n-C16:0CoA) <=> FADH2 + Trans-Hexadec-2-enoyl-CoA  (cytosol)
   Genes: NODE_15_length_17570_cov_10_056766_2 or NODE_2_length_952216_cov_8_265472_21 or NODE_4_length_364994_cov_8_552060_336

9. 3-hydroxyacyl-CoA dehydratase (3-hydroxyhexadecanoyl-CoA), EC 4.2.1.17, 4.2.1.74
   (S)-3-Hydroxyhexadecanoyl-CoA <=> H2O + Trans-Hexadec-2-enoyl-CoA  (cytosol)
   Genes: NODE_1_length_1019408_cov_8_645550_22 or NODE_5_length_360604_cov_8_350725_222 or NODE_5_length_360604_cov_8_350725_250 or NODE_9_length_131837_cov_8_526419_93

10. 3-ketoacyl-CoA thiolase
   3-Oxododecanoyl-CoA + CoA => Acetyl-CoA + Decanoyl-CoA (n-C10:0CoA)  (cytosol)
   Genes: NODE_1_length_1019408_cov_8_645550_23 or NODE_5_length_360604_cov_8_350725_221

11. Acetyl-CoA C-acetyltransferase, EC 2.3.1.9
   2 Acetyl-CoA <=> Acetoacetyl-CoA + CoA  (cytosol)
   Genes: NODE_1_length_1019408_cov_8_645550_23 or NODE_2_length_952216_cov_8_265472_629 or NODE_5_length_360604_cov_8_350725_221

12. 3-hydroxyacyl-CoA dehydrogenase (acetoacetyl-CoA), EC 1.1.1.35
   Acetoacetyl-CoA + H+ + NADH <=> (S)-3-Hydroxybutanoyl-CoA + NAD+  (cytosol)
   Genes: NODE_1_length_1019408_cov_8_645550_22 or NODE_5_length_360604_cov_8_350725_222

13. 3-hydroxyacyl-CoA dehydratase (3-hydroxybutanoyl-CoA), EC 4.2.1.150, 4.2.1.17, 4.2.1.55
   (S)-3-Hydroxybutanoyl-CoA <=> Crotonoyl-CoA + H2O  (cytosol)
   Genes: NODE_1_length_1019408_cov_8_645550_22 or NODE_5_length_360604_cov_8_350725_222 or NODE_5_length_360604_cov_8_350725_250 or NODE_9_length_131837_cov_8_526419_93

14. 3-hydroxyacyl-CoA dehydrogenase (acetoacetyl-CoA), EC 1.1.1.35
   (S)-3-Hydroxybutanoyl-CoA + NAD+ => Acetoacetyl-CoA + H+ + NADH  (cytosol)
   Genes: NODE_1_length_1019408_cov_8_645550_22 or NODE_5_length_360604_cov_8_350725_222

15. 3-ketoacyl-CoA thiolase, EC 2.3.1.9
   Acetoacetyl-CoA + CoA => 2 Acetyl-CoA  (cytosol)
   Genes: NODE_1_length_1019408_cov_8_645550_23 or NODE_5_length_360604_cov_8_350725_221

16. Acetyl-CoA C-acyltransferase (butanoyl-CoA) (r), EC 2.3.1.16, 2.3.1.9
   Acetyl-CoA + Butanoyl-CoA <=> 3-Oxohexanoyl-CoA + CoA  (cytosol)
   Genes: NODE_1_length_1019408_cov_8_645550_23 or NODE_2_length_952216_cov_8_265472_629 or NODE_5_length_360604_cov_8_350725_221

17. 3-ketoacyl-CoA thiolase
   3-Oxohexanoyl-CoA + CoA => Acetyl-CoA + Butanoyl-CoA  (cytosol)
   Genes: NODE_1_length_1019408_cov_8_645550_23 or NODE_5_length_360604_cov_8_350725_221

18. Acetyl-CoA C-acyltransferase (hexanoyl-CoA) (r), EC 2.3.1.9
   Acetyl-CoA + Hexanoyl-CoA (n-C6:0CoA) <=> 3-Oxooctanoyl-CoA + CoA  (cytosol)
   Genes: NODE_1_length_1019408_cov_8_645550_23 or NODE_2_length_952216_cov_8_265472_629 or NODE_5_length_360604_cov_8_350725_221

19. 3-ketoacyl-CoA thiolase
   3-Oxooctanoyl-CoA + CoA => Acetyl-CoA + Hexanoyl-CoA (n-C6:0CoA)  (cytosol)
   Genes: NODE_1_length_1019408_cov_8_645550_23 or NODE_5_length_360604_cov_8_350725_221

20. Acetyl-CoA C-acyltransferase (octanoyl-CoA) (r), EC 2.3.1.16, 2.3.1.9
   Acetyl-CoA + Octanoyl-CoA (n-C8:0CoA) <=> 3-Oxodecanoyl-CoA + CoA  (cytosol)
   Genes: NODE_1_length_1019408_cov_8_645550_23 or NODE_2_length_952216_cov_8_265472_629 or NODE_5_length_360604_cov_8_350725_221

21. 3-ketoacyl-CoA thiolase
   3-Oxodecanoyl-CoA + CoA => Acetyl-CoA + Octanoyl-CoA (n-C8:0CoA)  (cytosol)
   Genes: NODE_1_length_1019408_cov_8_645550_23 or NODE_5_length_360604_cov_8_350725_221

22. Acetyl-CoA C-acyltransferase (decanoyl-CoA) (r), EC 2.3.1.9
   Acetyl-CoA + Decanoyl-CoA (n-C10:0CoA) <=> 3-Oxododecanoyl-CoA + CoA  (cytosol)
   Genes: NODE_1_length_1019408_cov_8_645550_23 or NODE_2_length_952216_cov_8_265472_629 or NODE_5_length_360604_cov_8_350725_221

23. 3-hydroxyacyl-CoA dehydrogenase (3-oxododecanoyl-CoA), EC 1.1.1.211, 1.1.1.35
   3-Oxododecanoyl-CoA + H+ + NADH <=> (S)-3-Hydroxydodecanoyl-CoA + NAD+  (cytosol)
   Genes: NODE_1_length_1019408_cov_8_645550_22 or NODE_5_length_360604_cov_8_350725_222

24. 3-hydroxyacyl-CoA dehydratase (3-hydroxydodecanoyl-CoA), EC 4.2.1.17, 4.2.1.74
   (S)-3-Hydroxydodecanoyl-CoA <=> Trans-Dodec-2-enoyl-CoA + H2O  (cytosol)
   Genes: NODE_1_length_1019408_cov_8_645550_22 or NODE_5_length_360604_cov_8_350725_222 or NODE_5_length_360604_cov_8_350725_250 or NODE_9_length_131837_cov_8_526419_93

25. Acyl-CoA dehydrogenase (dodecanoyl-CoA), EC 1.3.3.6, 1.3.8.7, 1.3.8.8, 1.3.99.-, 1.3.99.3
   Dodecanoyl-CoA (n-C12:0CoA) + FAD <=> Trans-Dodec-2-enoyl-CoA + FADH2  (cytosol)
   Genes: NODE_15_length_17570_cov_10_056766_2 or NODE_2_length_952216_cov_8_265472_21 or NODE_4_length_364994_cov_8_552060_336

26. 3-hydroxyacyl-CoA dehydrogenase (3-oxododecanoyl-CoA), EC 1.1.1.211, 1.1.1.35
   (S)-3-Hydroxydodecanoyl-CoA + NAD+ => 3-Oxododecanoyl-CoA + H+ + NADH  (cytosol)
   Genes: NODE_1_length_1019408_cov_8_645550_22 or NODE_5_length_360604_cov_8_350725_222

27. Acetyl-CoA C-acyltransferase (dodecanoyl-CoA) (r), EC 2.3.1.16, 2.3.1.9
   Acetyl-CoA + Dodecanoyl-CoA (n-C12:0CoA) <=> 3-Oxotetradecanoyl-CoA + CoA  (cytosol)
   Genes: NODE_1_length_1019408_cov_8_645550_23 or NODE_2_length_952216_cov_8_265472_629 or NODE_5_length_360604_cov_8_350725_221

28. 3-ketoacyl-CoA thiolase
   3-Oxotetradecanoyl-CoA + CoA => Acetyl-CoA + Dodecanoyl-CoA (n-C12:0CoA)  (cytosol)
   Genes: NODE_1_length_1019408_cov_8_645550_23 or NODE_5_length_360604_cov_8_350725_221

29. Acetyl-CoA C-acyltransferase (tetradecanoyl-CoA) (r), EC 2.3.1.155, 2.3.1.16, 2.3.1.9
   Acetyl-CoA + Tetradecanoyl-CoA (n-C14:0CoA) <=> 3-Oxohexadecanoyl-CoA + CoA  (cytosol)
   Genes: NODE_1_length_1019408_cov_8_645550_23 or NODE_2_length_952216_cov_8_265472_629 or NODE_5_length_360604_cov_8_350725_221

30. 3-ketoacyl-CoA thiolase
   3-Oxohexadecanoyl-CoA + CoA => Acetyl-CoA + Tetradecanoyl-CoA (n-C14:0CoA)  (cytosol)
   Genes: NODE_1_length_1019408_cov_8_645550_23 or NODE_5_length_360604_cov_8_350725_221

31. Acetyl-CoA acyltransferase (hexadecanoyl-CoA), (r)
   3-Oxooctadecanoyl-CoA + CoA <=> Acetyl-CoA + Palmitoyl-CoA (n-C16:0CoA)  (cytosol)
   Genes: NODE_1_length_1019408_cov_8_645550_23 or NODE_2_length_952216_cov_8_265472_629 or NODE_5_length_360604_cov_8_350725_221

32. Acetyl-CoA carboxylase, EC 6.4.1.2
   Acetyl-CoA + ATP + Bicarbonate => ADP + H+ + Malonyl CoA + Phosphate  (cytosol)
   Genes: NODE_14_length_19824_cov_8_977465_20 or (NODE_3_length_644812_cov_8_621282_124 and NODE_3_length_644812_cov_8_621282_125 and NODE_6_length_321821_cov_8_494312_40) or (NODE_3_length_644812_cov_8_621282_124 and NODE_3_length_644812_cov_8_621282_125 and NODE_4_length_364994_cov_8_552060_325 and NODE_6_length_321821_cov_8_494312_40)

33. Malonyl-CoA-ACP transacylase, EC 2.3.1.-, 2.3.1.0, 2.3.1.39, 2.3.1.85, 2.3.1.86
   Acyl carrier protein + Malonyl CoA <=> CoA + Malonyl-[acyl-carrier protein]  (cytosol)
   Genes: NODE_2_length_952216_cov_8_265472_57 and NODE_2_length_952216_cov_8_265472_59

34. Acetyl-CoA C-acyltransferase (3-oxovaleryl-CoA)
   Acetyl-CoA + Propanoyl-CoA <=> 3-Ocopentanoyl-CoA + CoA  (cytosol)
   Genes: NODE_2_length_952216_cov_8_265472_629

35. 3-hydroxyacyl-CoA dehydrogenase (3-hydroxyacyl-CoA dehydrogenase (3-oxovaleryl-CoA))
   3-Ocopentanoyl-CoA + H+ + NADH <=> 3-Hydroxypentoyl-CoA + NAD+  (cytosol)

36. 3-hydroxyacyl-CoA dehydratase (3-hydroxypentanoyl-CoA)
   3-Hydroxypentoyl-CoA <=> H2O + Pent-2-enoyl-CoA  (cytosol)
   Genes: NODE_5_length_360604_cov_8_350725_250 or NODE_9_length_131837_cov_8_526419_93

37. 3-hydroxyacyl-CoA dehydrogenase (3-oxohexadecanoyl-CoA), EC 1.1.1.211, 1.1.1.35
   3-Oxohexadecanoyl-CoA + H+ + NADH <=> (S)-3-Hydroxyhexadecanoyl-CoA + NAD+  (cytosol)
   Genes: NODE_1_length_1019408_cov_8_645550_22 or NODE_5_length_360604_cov_8_350725_222

38. 3-hydroxyacyl-CoA dehydrogenase (3-oxohexadecanoyl-CoA), EC 1.1.1.211, 1.1.1.35
   (S)-3-Hydroxyhexadecanoyl-CoA + NAD+ => 3-Oxohexadecanoyl-CoA + H+ + NADH  (cytosol)
   Genes: NODE_1_length_1019408_cov_8_645550_22 or NODE_5_length_360604_cov_8_350725_222

39. 3-hydroxyacyl-CoA dehydrogenase (3-oxotetradecanoyl-CoA), EC 1.1.1.211, 1.1.1.35
   3-Oxotetradecanoyl-CoA + H+ + NADH <=> (S)-3-Hydroxytetradecanoyl-CoA + NAD+  (cytosol)
   Genes: NODE_1_length_1019408_cov_8_645550_22 or NODE_5_length_360604_cov_8_350725_222

40. 3-hydroxyacyl-CoA dehydrogenase (3-oxotetradecanoyl-CoA), EC 1.1.1.211, 1.1.1.35
   (S)-3-Hydroxytetradecanoyl-CoA + NAD+ => 3-Oxotetradecanoyl-CoA + H+ + NADH  (cytosol)
   Genes: NODE_1_length_1019408_cov_8_645550_22 or NODE_5_length_360604_cov_8_350725_222

41. Acyl-CoA dehydrogenase (octanoyl-CoA), EC 1.3.3.6, 1.3.8.7, 1.3.8.8, 1.3.99.-, 1.3.99.3
   FAD + Octanoyl-CoA (n-C8:0CoA) <=> FADH2 + Trans-Oct-2-enoyl-CoA  (cytosol)
   Genes: NODE_15_length_17570_cov_10_056766_2 or NODE_2_length_952216_cov_8_265472_21 or NODE_4_length_364994_cov_8_552060_336

42. 3-hydroxyacyl-CoA dehydratase (3-hydroxyoctanoyl-CoA), EC 4.2.1.17, 4.2.1.74
   (S)-3-Hydroxyoctanoyl-CoA <=> H2O + Trans-Oct-2-enoyl-CoA  (cytosol)
   Genes: NODE_1_length_1019408_cov_8_645550_22 or NODE_5_length_360604_cov_8_350725_222 or NODE_5_length_360604_cov_8_350725_250 or NODE_9_length_131837_cov_8_526419_93

43. 3-hydroxyacyl-CoA dehydrogenase (3-oxodecanoyl-CoA), EC 1.1.1.211, 1.1.1.35
   3-Oxodecanoyl-CoA + H+ + NADH <=> (S)-3-Hydroxydecanoyl-CoA + NAD+  (cytosol)
   Genes: NODE_1_length_1019408_cov_8_645550_22 or NODE_5_length_360604_cov_8_350725_222

44. 3-hydroxyacyl-CoA dehydratase (3-hydroxydecanoyl-CoA), EC 4.2.1.17, 4.2.1.74
   (S)-3-Hydroxydecanoyl-CoA <=> Trans-Dec-2-enoyl-CoA + H2O  (cytosol)
   Genes: NODE_1_length_1019408_cov_8_645550_22 or NODE_5_length_360604_cov_8_350725_222 or NODE_5_length_360604_cov_8_350725_250 or NODE_9_length_131837_cov_8_526419_93

45. Acyl-CoA dehydrogenase (decanoyl-CoA), EC 1.3.99.3
   Decanoyl-CoA (n-C10:0CoA) + FAD <=> Trans-Dec-2-enoyl-CoA + FADH2  (cytosol)
   Genes: NODE_15_length_17570_cov_10_056766_2 or NODE_2_length_952216_cov_8_265472_21 or NODE_4_length_364994_cov_8_552060_336

46. 3-hydroxyacyl-CoA dehydrogenase (3-oxodecanoyl-CoA), EC 1.1.1.211, 1.1.1.35
   (S)-3-Hydroxydecanoyl-CoA + NAD+ => 3-Oxodecanoyl-CoA + H+ + NADH  (cytosol)
   Genes: NODE_1_length_1019408_cov_8_645550_22 or NODE_5_length_360604_cov_8_350725_222

47. Acyl-CoA dehydrogenase (hexanoyl-CoA), EC 1.3.99.3
   FAD + Hexanoyl-CoA (n-C6:0CoA) <=> FADH2 + Trans-Hex-2-enoyl-CoA  (cytosol)
   Genes: NODE_15_length_17570_cov_10_056766_2 or NODE_2_length_952216_cov_8_265472_21 or NODE_4_length_364994_cov_8_552060_336

48. 3-hydroxyacyl-CoA dehydratase (3-hydroxyhexanoyl-CoA), EC 4.2.1.17, 4.2.1.74
   (S)-3-Hydroxyhexanoyl-CoA <=> H2O + Trans-Hex-2-enoyl-CoA  (cytosol)
   Genes: NODE_1_length_1019408_cov_8_645550_22 or NODE_5_length_360604_cov_8_350725_222 or NODE_5_length_360604_cov_8_350725_250 or NODE_9_length_131837_cov_8_526419_93

49. 3-hydroxyacyl-CoA dehydrogenase (3-oxooctanoyl-CoA), EC 1.1.1.211, 1.1.1.35
   3-Oxooctanoyl-CoA + H+ + NADH <=> (S)-3-Hydroxyoctanoyl-CoA + NAD+  (cytosol)
   Genes: NODE_1_length_1019408_cov_8_645550_22 or NODE_5_length_360604_cov_8_350725_222

50. 3-hydroxyacyl-CoA dehydrogenase (3-oxooctanoyl-CoA), EC 1.1.1.211, 1.1.1.35
   (S)-3-Hydroxyoctanoyl-CoA + NAD+ => 3-Oxooctanoyl-CoA + H+ + NADH  (cytosol)
   Genes: NODE_1_length_1019408_cov_8_645550_22 or NODE_5_length_360604_cov_8_350725_222

51. Acyl-CoA dehydrogenase (butanoyl-CoA), EC 1.3.3.6, 1.3.8.1, 1.3.8.7, 1.3.99.-, 1.3.99.3
   Butanoyl-CoA + FAD => Crotonoyl-CoA + FADH2  (cytosol)
   Genes: NODE_15_length_17570_cov_10_056766_2 or NODE_2_length_952216_cov_8_265472_21 or NODE_4_length_364994_cov_8_552060_336

52. 3-hydroxyacyl-CoA dehydrogenase (3-oxohexanoyl-CoA), EC 1.1.1.211, 1.1.1.35
   3-Oxohexanoyl-CoA + H+ + NADH <=> (S)-3-Hydroxyhexanoyl-CoA + NAD+  (cytosol)
   Genes: NODE_1_length_1019408_cov_8_645550_22 or NODE_5_length_360604_cov_8_350725_222

53. 3-hydroxyacyl-CoA dehydrogenase (3-oxohexanoyl-CoA), EC 1.1.1.211, 1.1.1.35
   (S)-3-Hydroxyhexanoyl-CoA + NAD+ => 3-Oxohexanoyl-CoA + H+ + NADH  (cytosol)
   Genes: NODE_1_length_1019408_cov_8_645550_22 or NODE_5_length_360604_cov_8_350725_222

54. 3-hydroxyacyl-CoA dehydrogenase (3-oxooctadecanoyl-CoA), peroxisomal, EC 1.1.1.35
   3-Oxooctadecanoyl-CoA + H+ + NADH <=> (S)-3-Hydroxyoctadecanoyl-CoA + NAD+  (cytosol)
   Genes: NODE_1_length_1019408_cov_8_645550_22 or NODE_5_length_360604_cov_8_350725_222

55. 3-hydroxyacyl-CoA dehydrogenase (3-oxooctadecanoyl-CoA), EC 1.1.1.35
   (S)-3-Hydroxyoctadecanoyl-CoA + NAD+ => 3-Oxooctadecanoyl-CoA + H+ + NADH  (cytosol)
   Genes: NODE_1_length_1019408_cov_8_645550_22 or NODE_5_length_360604_cov_8_350725_222